Styrene degradation in Flavonifractor sp. 2789STDY5834895 & sp. 2789STDY5834937 /  [Clostridium] sp. 2789STDY5608878 (metagenomic species pangenome msp_0977)
Subsystem of Gut microbiome atlas model msp_0977, a genome-scale metabolic model of Flavonifractor sp. 2789STDY5834895 & sp. 2789STDY5834937 /  [Clostridium] sp. 2789STDY5608878 (metagenomic species pangenome msp_0977). It holds 3 reactions.
The model file names no subsystems; reactions are grouped by the subsystem or pathway that their identifiers have in BiGG, VMH, KEGG or MetaCyc, so a group may be only a fragment of its pathway.

- H2O + Acrylamide → NH3 + Acrylate in the cytosol. AMID5 (EC 3.5.1.4), no gene assigned.
- Acetyl-CoA + Acrylate ⇌ Acetate + Acrylyl-CoA in the cytosol. rxn03799 (EC 2.8.3.12), no gene assigned.
- NH3 + PACT → 2 H2O + H+ + Benzyl cyanide in the cytosol. phenylacetonitrile aminohydrolase (EC 3.5.5.1), no gene assigned.